# Nitrogen metabolism - Capnocytophaga sp. oral taxon 902
KEGG pathway capo00910
Organism: Capnocytophaga sp. oral taxon 902 (Prokaryotes > Bacteria > Bacteroidota > Capnocytophaga)
Projected from a reference pathway through KEGG orthologs, so not all of it need apply to this organism.
Class: Metabolism > Energy metabolism

## Reactions
- Nitric oxide => Nitrous oxide. 2 Nitric oxide + 2 Ferrocytochrome c + 2 H+ <=> Nitrous oxide + 2 Ferricytochrome c + H2O (R00294, EC 1.7.2.5). Catalysed by nitric oxide reductase subunit B: HW278_10080.
- Nitrite => Ammonia. Ammonia + 2 H2O + 6 Ferricytochrome c <=> Nitrite + 6 Ferrocytochrome c + 6 H+ (R05712, EC 1.7.2.2). Catalysed by nitrite reductase (cytochrome c-552): nrfA (HW278_07355); cytochrome c nitrite reductase small subunit: nrfH (HW278_07360).
- Ammonia => L-Glutamine. ATP + L-Glutamate + Ammonia <=> ADP + Orthophosphate + L-Glutamine (R00253, EC 6.3.1.2). Catalysed by glutamine synthetase: HW278_07275.
- L-Glutamate <=> Ammonia. L-Glutamate + NADP+ + H2O <=> 2-Oxoglutarate + Ammonia + NADPH + H+ (R00248, EC 1.4.1.4). Catalysed by glutamate dehydrogenase (NADP+): gdhA (HW278_05080).
- CO2 => HCO3-. HCO3- + H+ <=> CO2 + H2O (R10092, EC 4.2.1.1). Catalysed by carbonic anhydrase: HW278_07450.
